Lactobacillus casei strain B900021 (Tjmoutinho/Lactobacillus): Peptidoglycan biosynthesis
Organism: Lacticaseibacillus casei
7 reactions and 5 genes.
The model file names no subsystems; reactions are grouped by the subsystem or pathway that their identifiers have in BiGG, VMH, KEGG or MetaCyc, so a group may be only a fragment of its pathway.

- ATP + L-Lysine + UDP-N-acetylmuramoyl-L-alanyl-D-glutamate ⇌ ADP + Phosphate + H+ + UDP-N-acetylmuramoyl-L-alanyl-D-glutamyl-L-lysine in the cytosol. UDP-N-acetylmuramoyl-L-alanyl-D-glutamate:L-lysine gamma-ligase (ADP-forming) (EC 6.3.2.7), encoded by 1582__SBML_DOTPSBML_DOT__peg_._523.
- H2O + Bactoprenyl diphosphate → Phosphate + 2 H+ + Undecaprenylphosphate in the cytosol. Undecaprenyl-diphosphate phosphohydrolase (EC 3.6.1.27), encoded by 1582__SBML_DOTPSBML_DOT__peg_._1619.
- Undecaprenylphosphate + UDPMurAc(oyl-L-Ala-D-gamma-Glu-L-Lys-D-Ala-D-Ala) ⇌ UMP + MurAc(oyl-L-Ala-D-gamma-Glu-L-Lys-D-Ala-D-Ala)-diphospho- undecaprenol in the cytosol. UDPMurAc(oyl-L-Ala-D-gamma-Glu-L-Lys-D-Ala-D-Ala):undecaprenyl-phosphate phospho-N-acetylmuramoyl-pentapeptide-transferase (EC 2.7.8.13), encoded by 1582__SBML_DOTPSBML_DOT__peg_._304.
- Undecaprenylphosphate + UDP-N-acetylmuramoyl-L-alanyl-D-glutamyl-6-carboxy-L-lysyl-D-alanyl- D-alanine ⇌ UMP + Undecaprenyl-diphospho-N-acetylmuramoyl-L-alanyl-D-glutamyl-meso-2-6-diaminopimeloyl-D-alanyl-D-alanine in the cytosol. UDP-N-acetylmuramoyl-L-alanyl-gamma-D-glutamyl-meso-2,6-diaminopimeloyl-D-alanyl-D-alanine:undecaprenyl-phosphate phospho-N-acetylmuramoyl-pentapeptide-transferase (EC 2.7.8.13), encoded by 1582__SBML_DOTPSBML_DOT__peg_._304.
- UDP-N-acetylglucosamine + Undecaprenyl-diphospho-N-acetylmuramoyl-L-alanyl-D-glutamyl-meso-2-6-diaminopimeloyl-D-alanyl-D-alanine ⇌ UDP + Undecaprenyl-diphospho-N-acetylmuramoyl--N-acetylglucosamine-L-ala-D-glu-meso-2-6-diaminopimeloyl-D-ala-D-ala in the cytosol. UDP-N-acetyl-D-glucosamine:undecaprenyl-diphospho-N-acetylmuramoyl-L-alanyl-gamma-D-glutamyl-meso-2,6-diaminopimeloyl-D-alanyl-D-alanine 4-beta-N-acetylglucosaminlytransferase (EC 2.4.1.227), encoded by 1582__SBML_DOTPSBML_DOT__peg_._306.
- UDP-N-acetylglucosamine + MurAc(oyl-L-Ala-D-gamma-Glu-L-Lys-D-Ala-D-Ala)-diphospho- undecaprenol ⇌ UDP + Undecaprenyl-diphospho-N-acetylmuramoyl-(N-acetylglucosamine)-L-alanyl-gamma-D-glutamyl-L-lysyl-D-alanyl-D-alanine in the cytosol. UDP-N-acetyl-D-glucosamine:N-acetyl-alpha-D-muramyl(oyl-L-Ala-gamma-D-Glu-L-Lys-D-Ala-D-Ala)-diphosphoundecaprenol 4-beta-N-acetylglucosaminlytransferase (EC 2.4.1.227), encoded by 1582__SBML_DOTPSBML_DOT__peg_._306.
- ATP + NH3 + Undecaprenyl-diphospho-N-acetylmuramoyl-(N-acetylglucosamine)-L-alanyl-gamma-D-glutamyl-L-lysyl-D-alanyl-D-alanine → ADP + Phosphate + H+ + Undecaprenyl-diphospho-N-acetylmuramoyl-(N-acetylglucosamine)-L-alanyl-D-isoglutaminyl-L-lysyl-D-alanyl-D-alanine in the cytosol. Undecaprenyl-diphospho-N-acetylmuramoyl-(N-acetylglucosamine)-L-alanyl-gamma-D-glutamyl-L-lysyl-D-alanyl-D-alanine:ammonia ligase (ADP-forming) (EC 6.3.5.-), encoded by 1582__SBML_DOTPSBML_DOT__peg_._794.

Genes: 1582__SBML_DOTPSBML_DOT__peg_._306, 1582__SBML_DOTPSBML_DOT__peg_._304, 1582__SBML_DOTPSBML_DOT__peg_._523, 1582__SBML_DOTPSBML_DOT__peg_._794, 1582__SBML_DOTPSBML_DOT__peg_._1619